One subsystem of ecModel_batch (SysBioChalmers/EnzymeConstrained_humanModels), a genome-scale metabolic model of Homo sapiens: 3148 reactions and 340 genes (part 12 of 14).

reaction | equation | compartment | EC | gene rule | PMID
Bile Acid Intracellular Transport (reversible) | taurochenodeoxycholate [cytosol] → taurochenodeoxycholate [extracellular] | several | 4.2.1.17 | - | -
24 Trihydroxy Cholesterol Transport | cholest-5-ene-3beta,7alpha,24(S)-triol [cytosol] → cholest-5-ene-3beta,7alpha,24(S)-triol [extracellular] | several | 6.2.1.7 | - | -
24 Trihydroxy Cholesterol Transport (reversible) | cholest-5-ene-3beta,7alpha,24(S)-triol [extracellular] → cholest-5-ene-3beta,7alpha,24(S)-triol [cytosol] | several | 6.2.1.7 | - | -
27 Trihydroxy Cholesterol Transport | cholest-5-ene-3beta,7alpha,27-triol [cytosol] → cholest-5-ene-3beta,7alpha,27-triol [extracellular] | several | - | - | -
27 Trihydroxy Cholesterol Transport (reversible) | cholest-5-ene-3beta,7alpha,27-triol [extracellular] → cholest-5-ene-3beta,7alpha,27-triol [cytosol] | several | - | - | -
ATP-Binding Cassette (ABC) Tcdb:3.A.1.211.1 | ATP [cytosol] + decanoic acid [cytosol] + H2O [cytosol] → ADP [cytosol] + decanoic acid [extracellular] + H+ [cytosol] + Pi [cytosol] | several | 1.3.1.27 | ABCA1 | -
(arm) | decanoic acid → pmet_HMR_0179 | extracellular | - | FABP3 or SLC27A1 or SLC27A3 or FABP5 or SLC27A4 | -
(No1) | 4.6296e-05 prot_P05413 [extracellular] + pmet_HMR_0179 [extracellular] → decanoic acid [cytosol] | several | - | FABP3 | -
(reversible) (arm) | decanoic acid → pmet_HMR_0179_REV | cytosol | - | FABP3 or SLC27A1 or SLC27A3 or FABP5 or SLC27A4 | -
(reversible) (No1) | 4.6296e-05 prot_P05413 [extracellular] + pmet_HMR_0179_REV [cytosol] → decanoic acid [extracellular] | several | - | FABP3 | -
(reversible) (No2) | 4.6296e-05 prot_Q6PCB7 [extracellular] + pmet_HMR_0179_REV [cytosol] → decanoic acid [extracellular] | several | - | SLC27A1 | -
(reversible) (No3) | 4.6296e-05 prot_Q5K4L6 [extracellular] + pmet_HMR_0179_REV [cytosol] → decanoic acid [extracellular] | several | - | SLC27A3 | -
(reversible) (No4) | 4.6296e-05 prot_Q01469 [extracellular] + pmet_HMR_0179_REV [cytosol] → decanoic acid [extracellular] | several | - | FABP5 | -
(reversible) (No5) | 4.6296e-05 prot_Q6P1M0 [extracellular] + pmet_HMR_0179_REV [cytosol] → decanoic acid [extracellular] | several | - | SLC27A4 | -
(No2) | 4.6296e-05 prot_Q6PCB7 [extracellular] + pmet_HMR_0179 [extracellular] → decanoic acid [cytosol] | several | - | SLC27A1 | -
(No3) | 4.6296e-05 prot_Q5K4L6 [extracellular] + pmet_HMR_0179 [extracellular] → decanoic acid [cytosol] | several | - | SLC27A3 | -
(No4) | 4.6296e-05 prot_Q01469 [extracellular] + pmet_HMR_0179 [extracellular] → decanoic acid [cytosol] | several | - | FABP5 | -
(No5) | 4.6296e-05 prot_Q6P1M0 [extracellular] + pmet_HMR_0179 [extracellular] → decanoic acid [cytosol] | several | - | SLC27A4 | -
Transport of Dimethylnonanoylcarnitine from Peroxisomes to Cytosol | 4,8-dimethylnonanoylcarnitine [peroxisome] → 4,8-dimethylnonanoylcarnitine [cytosol] | several | - | SLC25A20 | -
Transport of Dimethylnonanoylcarnitine from Peroxisomes to Cytosol (reversible) | 4,8-dimethylnonanoylcarnitine [cytosol] → 4,8-dimethylnonanoylcarnitine [peroxisome] | several | - | SLC25A20 | -
Transport of Phytanoylcoa from Cytosol to Peroxisomes. | ATP [cytosol] + H2O [cytosol] + phytanoyl-CoA [cytosol] → ADP [cytosol] + H+ [cytosol] + phytanoyl-CoA [peroxisome] + Pi [cytosol] | several | - | ABCD3 | -
(reversible) (No1) | phytanoyl-CoA [peroxisome] + 1.4172e-07 prot_P22307 [extracellular] → phytanoyl-CoA [cytosol] | several | - | SCP2 | -
(No1) | phytanoyl-CoA [cytosol] + 1.4172e-07 prot_P22307 [extracellular] → phytanoyl-CoA [peroxisome] | several | - | SCP2 | -
Transport of Carnosine | carnosine [extracellular] → carnosine [cytosol] | several | - | - | -
Transport of Carnosine (reversible) | carnosine [cytosol] → carnosine [extracellular] | several | - | - | -
Phosphatidylserine Transport by ABCa1 | ATP [cytosol] + H2O [cytosol] + PS-LD pool [cytosol] → ADP [cytosol] + H+ [cytosol] + Pi [cytosol] + PS-LD pool [extracellular] | several | - | ABCA1 | -
Phosphatidylserine Flippase (No1) | ATP [cytosol] + H2O [cytosol] + PS-LD pool [extracellular] + 2.1786e-06 prot_O60312 [extracellular] → ADP [cytosol] + H+ [cytosol] + Pi [cytosol] + PS-LD pool [cytosol] | several | - | ATP10A | -
Phosphatidylserine Flippase (No1) | ATP [cytosol] + H2O [cytosol] + PS-LD pool [cytosol] + 2.1786e-06 prot_O60312 [extracellular] → ADP [cytosol] + H+ [cytosol] + Pi [cytosol] + PS-LD pool [mitochondria] | several | - | ATP10A | -
Transport of Hippurate (Benzoylglycine), Extracellular | hippurate [cytosol] → hippurate [extracellular] | several | - | - | -
Transport of Hippurate (Benzoylglycine), Extracellular (reversible) | hippurate [extracellular] → hippurate [cytosol] | several | - | - | -
Transport of 13(S)-HPODE, Diffusion | 13(S)-HPODE [cytosol] → 13(S)-HPODE [extracellular] | several | - | - | -
Transport of 13(S)-HPODE, Diffusion (reversible) | 13(S)-HPODE [extracellular] → 13(S)-HPODE [cytosol] | several | - | - | -
Transport of Homogentisate | homogentisate [cytosol] → homogentisate [extracellular] | several | - | - | -
Transport of Homogentisate (reversible) | homogentisate [extracellular] → homogentisate [cytosol] | several | - | - | -
Transport of Erythro-5-Hydroxy-L-Lysinium, Diffusion | L-hydroxylysine [cytosol] → L-hydroxylysine [extracellular] | several | - | - | -
Transport of Erythro-5-Hydroxy-L-Lysinium, Diffusion (reversible) | L-hydroxylysine [extracellular] → L-hydroxylysine [cytosol] | several | - | - | -
Transport of Trehalose, Reversible | trehalose [extracellular] → trehalose [cytosol] | several | - | - | -
Transport of Trehalose, Reversible (reversible) | trehalose [cytosol] → trehalose [extracellular] | several | - | - | -
Transport of 1-Gamma-Linolenoyl-Cholesterol, Cholesterol-Ester (18:3, Delta 6, 9, 12) | 1-Gamma-Linolenoyl-Cholesterol, Cholesterol-Ester (18:3, Delta 6, 9, 12) [extracellular] → 1-Gamma-Linolenoyl-Cholesterol, Cholesterol-Ester (18:3, Delta 6, 9, 12) [cytosol] | several | - | - | -
Intracellular Transport of 1-Gamma-Linolenoyl-Cholesterol, Cholesterol-Ester (18:3, Delta 6, 9, 12) | 1-Gamma-Linolenoyl-Cholesterol, Cholesterol-Ester (18:3, Delta 6, 9, 12) [cytosol] → 1-Gamma-Linolenoyl-Cholesterol, Cholesterol-Ester (18:3, Delta 6, 9, 12) [lysosome] | several | - | - | -
Intracellular Transport of 1-Gamma-Linolenoyl-Cholesterol, Cholesterol-Ester (18:3, Delta 6, 9, 12) (reversible) | 1-Gamma-Linolenoyl-Cholesterol, Cholesterol-Ester (18:3, Delta 6, 9, 12) [lysosome] → 1-Gamma-Linolenoyl-Cholesterol, Cholesterol-Ester (18:3, Delta 6, 9, 12) [cytosol] | several | - | - | -
Transport of 1-Gamma-Linolenoyl-Cholesterol, Cholesterol-Ester (18:3, Delta 6, 9, 12) (reversible) | 1-Gamma-Linolenoyl-Cholesterol, Cholesterol-Ester (18:3, Delta 6, 9, 12) [cytosol] → 1-Gamma-Linolenoyl-Cholesterol, Cholesterol-Ester (18:3, Delta 6, 9, 12) [extracellular] | several | - | - | -
Transport of 1-Gamma-Linolenoyl-Cholesterol, Cholesterol-Ester (18:2, Delta 9, 12) | 1-Linoleoyl-Cholesterol, Cholesterol-Ester (18:2, Delta 9, 12) [extracellular] → 1-Linoleoyl-Cholesterol, Cholesterol-Ester (18:2, Delta 9, 12) [cytosol] | several | - | - | -
Intracellular Transport of 1-Linoleoyl-Cholesterol, Cholesterol-Ester (18:2, Delta 9, 12) | 1-Linoleoyl-Cholesterol, Cholesterol-Ester (18:2, Delta 9, 12) [cytosol] → 1-Linoleoyl-Cholesterol, Cholesterol-Ester (18:2, Delta 9, 12) [lysosome] | several | - | - | -
Intracellular Transport of 1-Linoleoyl-Cholesterol, Cholesterol-Ester (18:2, Delta 9, 12) (reversible) | 1-Linoleoyl-Cholesterol, Cholesterol-Ester (18:2, Delta 9, 12) [lysosome] → 1-Linoleoyl-Cholesterol, Cholesterol-Ester (18:2, Delta 9, 12) [cytosol] | several | - | - | -
Transport of 1-Gamma-Linolenoyl-Cholesterol, Cholesterol-Ester (18:2, Delta 9, 12) (reversible) | 1-Linoleoyl-Cholesterol, Cholesterol-Ester (18:2, Delta 9, 12) [cytosol] → 1-Linoleoyl-Cholesterol, Cholesterol-Ester (18:2, Delta 9, 12) [extracellular] | several | - | - | -
Transport of 1-Vaccenoyl-Cholesterol, Cholesterol-Ester (18:1, Delta 11) | 1-Vaccenoyl-Cholesterol, Cholesterol-Ester (18:1, Delta 11) [extracellular] → 1-Vaccenoyl-Cholesterol, Cholesterol-Ester (18:1, Delta 11) [cytosol] | several | - | - | -
Intracellular Transport of 1-Vaccenoyl-Cholesterol, Cholesterol-Ester (18:1, Delta 11) | 1-Vaccenoyl-Cholesterol, Cholesterol-Ester (18:1, Delta 11) [cytosol] → 1-Vaccenoyl-Cholesterol, Cholesterol-Ester (18:1, Delta 11) [lysosome] | several | - | - | -
Intracellular Transport of 1-Vaccenoyl-Cholesterol, Cholesterol-Ester (18:1, Delta 11) (reversible) | 1-Vaccenoyl-Cholesterol, Cholesterol-Ester (18:1, Delta 11) [lysosome] → 1-Vaccenoyl-Cholesterol, Cholesterol-Ester (18:1, Delta 11) [cytosol] | several | - | - | -
Transport of 1-Vaccenoyl-Cholesterol, Cholesterol-Ester (18:1, Delta 11) (reversible) | 1-Vaccenoyl-Cholesterol, Cholesterol-Ester (18:1, Delta 11) [cytosol] → 1-Vaccenoyl-Cholesterol, Cholesterol-Ester (18:1, Delta 11) [extracellular] | several | - | - | -
Transport of 1-Timnodnoyl-Cholesterol, Cholesterol-Ester (20:5, Delta 5, 8, 11, 14, 17) | 1-Timnodnoyl-Cholesterol, Cholesterol-Ester (20:5, Delta 5,8,11,14,17) [extracellular] → 1-Timnodnoyl-Cholesterol, Cholesterol-Ester (20:5, Delta 5,8,11,14,17) [cytosol] | several | - | - | -
Intracellular Transport of 1-Timnodnoyl-Cholesterol, Cholesterol-Ester (20:5, Delta 5, 8, 11, 14, 17) | 1-Timnodnoyl-Cholesterol, Cholesterol-Ester (20:5, Delta 5,8,11,14,17) [cytosol] → 1-Timnodnoyl-Cholesterol, Cholesterol-Ester (20:5, Delta 5,8,11,14,17) [lysosome] | several | - | - | -
Intracellular Transport of 1-Timnodnoyl-Cholesterol, Cholesterol-Ester (20:5, Delta 5, 8, 11, 14, 17) (reversible) | 1-Timnodnoyl-Cholesterol, Cholesterol-Ester (20:5, Delta 5,8,11,14,17) [lysosome] → 1-Timnodnoyl-Cholesterol, Cholesterol-Ester (20:5, Delta 5,8,11,14,17) [cytosol] | several | - | - | -
Transport of 1-Timnodnoyl-Cholesterol, Cholesterol-Ester (20:5, Delta 5, 8, 11, 14, 17) (reversible) | 1-Timnodnoyl-Cholesterol, Cholesterol-Ester (20:5, Delta 5,8,11,14,17) [cytosol] → 1-Timnodnoyl-Cholesterol, Cholesterol-Ester (20:5, Delta 5,8,11,14,17) [extracellular] | several | - | - | -
Transport of Cholesteryl Arachidonate, Cholesterol-Ester (20:4, Delta 5, 8, 11, 14) | Cholesteryl Arachidonate, Cholesterol-Ester (20:4, Delta 5,8,11,14) [extracellular] → Cholesteryl Arachidonate, Cholesterol-Ester (20:4, Delta 5,8,11,14) [cytosol] | several | - | - | -
Intracellular Transport of Cholesteryl Arachidonate, Cholesterol-Ester (20:4, Delta 5, 8, 11, 14) | Cholesteryl Arachidonate, Cholesterol-Ester (20:4, Delta 5,8,11,14) [cytosol] → Cholesteryl Arachidonate, Cholesterol-Ester (20:4, Delta 5,8,11,14) [lysosome] | several | - | - | -
Intracellular Transport of Cholesteryl Arachidonate, Cholesterol-Ester (20:4, Delta 5, 8, 11, 14) (reversible) | Cholesteryl Arachidonate, Cholesterol-Ester (20:4, Delta 5,8,11,14) [lysosome] → Cholesteryl Arachidonate, Cholesterol-Ester (20:4, Delta 5,8,11,14) [cytosol] | several | - | - | -
Transport of Cholesteryl Arachidonate, Cholesterol-Ester (20:4, Delta 5, 8, 11, 14) (reversible) | Cholesteryl Arachidonate, Cholesterol-Ester (20:4, Delta 5,8,11,14) [cytosol] → Cholesteryl Arachidonate, Cholesterol-Ester (20:4, Delta 5,8,11,14) [extracellular] | several | - | - | -
Transport of Cholesteryl Docosahexanoate, Cholesterol-Ester (22:6, Delta 4, 7, 10, 13, 16, 19) | Cholesteryl Docosahexanoate, Cholesterol-Ester (22:6, Delta 4,7,10,13,16,19) [extracellular] → Cholesteryl Docosahexanoate, Cholesterol-Ester (22:6, Delta 4,7,10,13,16,19) [cytosol] | several | - | - | -
Intracellular Transport of Cholesteryl Docosahexanoate, Cholesterol-Ester (22:6, Delta 4, 7, 10, 13, 16, 19) | Cholesteryl Docosahexanoate, Cholesterol-Ester (22:6, Delta 4,7,10,13,16,19) [cytosol] → Cholesteryl Docosahexanoate, Cholesterol-Ester (22:6, Delta 4,7,10,13,16,19) [lysosome] | several | - | - | -
Intracellular Transport of Cholesteryl Docosahexanoate, Cholesterol-Ester (22:6, Delta 4, 7, 10, 13, 16, 19) (reversible) | Cholesteryl Docosahexanoate, Cholesterol-Ester (22:6, Delta 4,7,10,13,16,19) [lysosome] → Cholesteryl Docosahexanoate, Cholesterol-Ester (22:6, Delta 4,7,10,13,16,19) [cytosol] | several | - | - | -
Transport of Cholesteryl Docosahexanoate, Cholesterol-Ester (22:6, Delta 4, 7, 10, 13, 16, 19) (reversible) | Cholesteryl Docosahexanoate, Cholesterol-Ester (22:6, Delta 4,7,10,13,16,19) [cytosol] → Cholesteryl Docosahexanoate, Cholesterol-Ester (22:6, Delta 4,7,10,13,16,19) [extracellular] | several | - | - | -
Transport of Hexadecanedioic Acid Mono-L-Carnitine Ester | Hexadecanedioic Acid Mono-L-Carnitine Ester [extracellular] → Hexadecanedioic Acid Mono-L-Carnitine Ester [cytosol] | several | - | - | -
Transport of Hexadecanedioic Acid Mono-L-Carnitine Ester (reversible) | Hexadecanedioic Acid Mono-L-Carnitine Ester [cytosol] → Hexadecanedioic Acid Mono-L-Carnitine Ester [extracellular] | several | - | - | -
Transport of Phosphorylase-Limit Dextrin | glycogenin G4G4 [cytosol] → glycogenin G4G4 [extracellular] | several | - | - | -
Transport of Phosphorylase-Limit Dextrin (reversible) | glycogenin G4G4 [extracellular] → glycogenin G4G4 [cytosol] | several | - | - | -
Transport of 3Alpha, 7Alpha, 12Alpha-Trihydroxy-5Beta-Cholestanoate, Active Transport | 3alpha,7alpha,12alpha-trihydroxy-5beta-cholestanate [cytosol] + ATP [cytosol] + H2O [cytosol] → ADP [cytosol] + H+ [cytosol] + Pi [cytosol] + 3alpha,7alpha,12alpha-trihydroxy-5beta-cholestanate [extracellular] | several | - | ABCC3 | -
Transport of 3Alpha, 7Alpha, 12Alpha-Trihydroxy-5Beta-Cholestanoate, Sodium Symport (reversible) | Na+ [extracellular] + 3alpha,7alpha,12alpha-trihydroxy-5beta-cholestanate [extracellular] → 3alpha,7alpha,12alpha-trihydroxy-5beta-cholestanate [cytosol] + Na+ [cytosol] | several | - | SLC10A1 | -
Transport of 3Alpha, 7Alpha, 12Alpha-Trihydroxy-5Beta-Cholestanoate, Sodium Symport | 3alpha,7alpha,12alpha-trihydroxy-5beta-cholestanate [cytosol] + Na+ [cytosol] → Na+ [extracellular] + 3alpha,7alpha,12alpha-trihydroxy-5beta-cholestanate [extracellular] | several | - | SLC10A1 | -
(No1) | 3alpha,7alpha,12alpha-trihydroxy-5beta-cholestanate [cytosol] + 0.00017815 prot_Q9Y2P5 [extracellular] → 3alpha,7alpha,12alpha-trihydroxy-5beta-cholestanate [endoplasmic reticulum] | several | - | SLC27A5 | -
(reversible) (No1) | 3alpha,7alpha,12alpha-trihydroxy-5beta-cholestanate [endoplasmic reticulum] + 0.00017815 prot_Q9Y2P5 [extracellular] → 3alpha,7alpha,12alpha-trihydroxy-5beta-cholestanate [cytosol] | several | - | SLC27A5 | -
(No1) | 3alpha,7alpha,12alpha-trihydroxy-5beta-cholestanate [cytosol] + 0.00017815 prot_Q9Y2P5 [extracellular] → 3alpha,7alpha,12alpha-trihydroxy-5beta-cholestanate [mitochondria] | several | - | SLC27A5 | -
(reversible) (No1) | 3alpha,7alpha,12alpha-trihydroxy-5beta-cholestanate [mitochondria] + 0.00017815 prot_Q9Y2P5 [extracellular] → 3alpha,7alpha,12alpha-trihydroxy-5beta-cholestanate [cytosol] | several | - | SLC27A5 | -
Transport of Phenylpyruvate via Proton Symport | H+ [extracellular] + phenylpyruvate [extracellular] → H+ [cytosol] + phenylpyruvate [cytosol] | several | - | SLC16A7 or SLC16A3 or SLC16A1 | -
Transport of Phenylpyruvate via Proton Symport (reversible) | H+ [cytosol] + phenylpyruvate [cytosol] → H+ [extracellular] + phenylpyruvate [extracellular] | several | - | SLC16A7 or SLC16A3 or SLC16A1 | -
Transport of Phenylpyruvate via Proton Symport, Mitochondrial (reversible) | H+ [cytosol] + phenylpyruvate [cytosol] → H+ [mitochondria] + phenylpyruvate [mitochondria] | several | - | MPC1 and MPC2 | -
Transport of Phenylpyruvate via Proton Symport, Mitochondrial | H+ [mitochondria] + phenylpyruvate [mitochondria] → H+ [cytosol] + phenylpyruvate [cytosol] | several | - | MPC1 and MPC2 | -
Transport of 2-Linoleoylglycerophosphocholine, Vescicular | 2-Linoleoylglycerophosphocholine [extracellular] → 2-Linoleoylglycerophosphocholine [cytosol] | several | - | - | -
Transport of 2-Linoleoylglycerophosphocholine (arm) | ATP + H2O + 2-Linoleoylglycerophosphocholine → pmet_PCHOL2LINL_HSABCt | cytosol | - | ATP8B1 or ATP8B2 or ABCA1 or ATP10A | -
Transport of 2-Linoleoylglycerophosphocholine (No1) | 2.1786e-06 prot_O43520 [extracellular] + pmet_PCHOL2LINL_HSABCt [cytosol] → ADP [cytosol] + H+ [cytosol] + Pi [cytosol] + 2-Linoleoylglycerophosphocholine [extracellular] | several | - | ATP8B1 | -
Transport of 2-Linoleoylglycerophosphocholine (No2) | 2.1786e-06 prot_P98198 [extracellular] + pmet_PCHOL2LINL_HSABCt [cytosol] → ADP [cytosol] + H+ [cytosol] + Pi [cytosol] + 2-Linoleoylglycerophosphocholine [extracellular] | several | - | ATP8B2 | -
Transport of 2-Linoleoylglycerophosphocholine (No3) | 2.1786e-06 prot_O95477 [extracellular] + pmet_PCHOL2LINL_HSABCt [cytosol] → ADP [cytosol] + H+ [cytosol] + Pi [cytosol] + 2-Linoleoylglycerophosphocholine [extracellular] | several | - | ABCA1 | -
Transport of 2-Linoleoylglycerophosphocholine (No4) | 2.1786e-06 prot_O60312 [extracellular] + pmet_PCHOL2LINL_HSABCt [cytosol] → ADP [cytosol] + H+ [cytosol] + Pi [cytosol] + 2-Linoleoylglycerophosphocholine [extracellular] | several | - | ATP10A | -
Transport of 2-Oleoylglycerophosphocholine, Vescicular | 2-Oleoylglycerophosphocholine [extracellular] → 2-Oleoylglycerophosphocholine [cytosol] | several | - | - | -
Transport of 2-Oleoylglycerophosphocholine (arm) | ATP + H2O + 2-Oleoylglycerophosphocholine → pmet_PCHOL2OLE_HSABCt | cytosol | - | ATP8B1 or ATP8B2 or ABCA1 or ATP10A | -
Transport of 2-Oleoylglycerophosphocholine (No1) | 2.1786e-06 prot_O43520 [extracellular] + pmet_PCHOL2OLE_HSABCt [cytosol] → ADP [cytosol] + H+ [cytosol] + Pi [cytosol] + 2-Oleoylglycerophosphocholine [extracellular] | several | - | ATP8B1 | -
Transport of 2-Oleoylglycerophosphocholine (No2) | 2.1786e-06 prot_P98198 [extracellular] + pmet_PCHOL2OLE_HSABCt [cytosol] → ADP [cytosol] + H+ [cytosol] + Pi [cytosol] + 2-Oleoylglycerophosphocholine [extracellular] | several | - | ATP8B2 | -
Transport of 2-Oleoylglycerophosphocholine (No3) | 2.1786e-06 prot_O95477 [extracellular] + pmet_PCHOL2OLE_HSABCt [cytosol] → ADP [cytosol] + H+ [cytosol] + Pi [cytosol] + 2-Oleoylglycerophosphocholine [extracellular] | several | - | ABCA1 | -
Transport of 2-Oleoylglycerophosphocholine (No4) | 2.1786e-06 prot_O60312 [extracellular] + pmet_PCHOL2OLE_HSABCt [cytosol] → ADP [cytosol] + H+ [cytosol] + Pi [cytosol] + 2-Oleoylglycerophosphocholine [extracellular] | several | - | ATP10A | -
Transport of 2-Stearoylglycerophosphocholine, Vescicular | 2-Stearoylglycerophosphocholine [extracellular] → 2-Stearoylglycerophosphocholine [cytosol] | several | - | - | -
Transport of 2-Stearoylglycerophosphocholine (arm) | ATP + H2O + 2-Stearoylglycerophosphocholine → pmet_PCHOL2STE_HSABCt | cytosol | - | ATP8B1 or ATP8B2 or ABCA1 or ATP10A | -
Transport of 2-Stearoylglycerophosphocholine (No1) | 2.1786e-06 prot_O43520 [extracellular] + pmet_PCHOL2STE_HSABCt [cytosol] → ADP [cytosol] + H+ [cytosol] + Pi [cytosol] + 2-Stearoylglycerophosphocholine [extracellular] | several | - | ATP8B1 | -
Transport of 2-Stearoylglycerophosphocholine (No2) | 2.1786e-06 prot_P98198 [extracellular] + pmet_PCHOL2STE_HSABCt [cytosol] → ADP [cytosol] + H+ [cytosol] + Pi [cytosol] + 2-Stearoylglycerophosphocholine [extracellular] | several | - | ATP8B2 | -
Transport of 2-Stearoylglycerophosphocholine (No3) | 2.1786e-06 prot_O95477 [extracellular] + pmet_PCHOL2STE_HSABCt [cytosol] → ADP [cytosol] + H+ [cytosol] + Pi [cytosol] + 2-Stearoylglycerophosphocholine [extracellular] | several | - | ABCA1 | -
Transport of 2-Stearoylglycerophosphocholine (No4) | 2.1786e-06 prot_O60312 [extracellular] + pmet_PCHOL2STE_HSABCt [cytosol] → ADP [cytosol] + H+ [cytosol] + Pi [cytosol] + 2-Stearoylglycerophosphocholine [extracellular] | several | - | ATP10A | -
Transport of 1-Arachidonoyl-Glycero-3-Phosphocholine, Vescicular | 1-Arachidonoyl-Glycero-3-Phosphocholine [extracellular] → 1-Arachidonoyl-Glycero-3-Phosphocholine [cytosol] | several | - | - | -
Transport of 1-Arachidonoyl-Glycero-3-Phosphocholine (arm) | ATP + H2O + 1-Arachidonoyl-Glycero-3-Phosphocholine → pmet_PCHOLAR_HSABCt | cytosol | - | ATP8B1 or ATP8B2 or ABCA1 or ATP10A | -
Transport of 1-Arachidonoyl-Glycero-3-Phosphocholine (No1) | 2.1786e-06 prot_O43520 [extracellular] + pmet_PCHOLAR_HSABCt [cytosol] → ADP [cytosol] + H+ [cytosol] + Pi [cytosol] + 1-Arachidonoyl-Glycero-3-Phosphocholine [extracellular] | several | - | ATP8B1 | -
Transport of 1-Arachidonoyl-Glycero-3-Phosphocholine (No2) | 2.1786e-06 prot_P98198 [extracellular] + pmet_PCHOLAR_HSABCt [cytosol] → ADP [cytosol] + H+ [cytosol] + Pi [cytosol] + 1-Arachidonoyl-Glycero-3-Phosphocholine [extracellular] | several | - | ATP8B2 | -
Transport of 1-Arachidonoyl-Glycero-3-Phosphocholine (No3) | 2.1786e-06 prot_O95477 [extracellular] + pmet_PCHOLAR_HSABCt [cytosol] → ADP [cytosol] + H+ [cytosol] + Pi [cytosol] + 1-Arachidonoyl-Glycero-3-Phosphocholine [extracellular] | several | - | ABCA1 | -
Transport of 1-Arachidonoyl-Glycero-3-Phosphocholine (No4) | 2.1786e-06 prot_O60312 [extracellular] + pmet_PCHOLAR_HSABCt [cytosol] → ADP [cytosol] + H+ [cytosol] + Pi [cytosol] + 1-Arachidonoyl-Glycero-3-Phosphocholine [extracellular] | several | - | ATP10A | -
Transport of 1-Docosahexaenoylglycerophosphocholine, Vescicular | 1-Docosahexaenoylglycerophosphocholine [extracellular] → 1-Docosahexaenoylglycerophosphocholine [cytosol] | several | - | - | -
Transport of 1-Docosahexaenoylglycerophosphocholine (arm) | ATP + H2O + 1-Docosahexaenoylglycerophosphocholine → pmet_PCHOLDOC_HSABCt | cytosol | - | ATP8B1 or ATP8B2 or ABCA1 or ATP10A | -
Transport of 1-Docosahexaenoylglycerophosphocholine (No1) | 2.1786e-06 prot_O43520 [extracellular] + pmet_PCHOLDOC_HSABCt [cytosol] → ADP [cytosol] + H+ [cytosol] + Pi [cytosol] + 1-Docosahexaenoylglycerophosphocholine [extracellular] | several | - | ATP8B1 | -
Transport of 1-Docosahexaenoylglycerophosphocholine (No2) | 2.1786e-06 prot_P98198 [extracellular] + pmet_PCHOLDOC_HSABCt [cytosol] → ADP [cytosol] + H+ [cytosol] + Pi [cytosol] + 1-Docosahexaenoylglycerophosphocholine [extracellular] | several | - | ATP8B2 | -
Transport of 1-Docosahexaenoylglycerophosphocholine (No3) | 2.1786e-06 prot_O95477 [extracellular] + pmet_PCHOLDOC_HSABCt [cytosol] → ADP [cytosol] + H+ [cytosol] + Pi [cytosol] + 1-Docosahexaenoylglycerophosphocholine [extracellular] | several | - | ABCA1 | -
Transport of 1-Docosahexaenoylglycerophosphocholine (No4) | 2.1786e-06 prot_O60312 [extracellular] + pmet_PCHOLDOC_HSABCt [cytosol] → ADP [cytosol] + H+ [cytosol] + Pi [cytosol] + 1-Docosahexaenoylglycerophosphocholine [extracellular] | several | - | ATP10A | -
Transport of 1-Eicosadienoylglycerophosphocholine (Delta 11, 14), Vescicular | 1-Eicosadienoylglycerophosphocholine (Delta 11,14) [extracellular] → 1-Eicosadienoylglycerophosphocholine (Delta 11,14) [cytosol] | several | - | - | -
Transport of 1-Eicosadienoylglycerophosphocholine (Delta 11, 14) (arm) | ATP + H2O + 1-Eicosadienoylglycerophosphocholine (Delta 11,14) → pmet_PCHOLEIC_HSABCt | cytosol | - | ATP8B1 or ATP8B2 or ABCA1 or ATP10A | -
Transport of 1-Eicosadienoylglycerophosphocholine (Delta 11, 14) (No1) | 2.1786e-06 prot_O43520 [extracellular] + pmet_PCHOLEIC_HSABCt [cytosol] → ADP [cytosol] + H+ [cytosol] + Pi [cytosol] + 1-Eicosadienoylglycerophosphocholine (Delta 11,14) [extracellular] | several | - | ATP8B1 | -
Transport of 1-Eicosadienoylglycerophosphocholine (Delta 11, 14) (No2) | 2.1786e-06 prot_P98198 [extracellular] + pmet_PCHOLEIC_HSABCt [cytosol] → ADP [cytosol] + H+ [cytosol] + Pi [cytosol] + 1-Eicosadienoylglycerophosphocholine (Delta 11,14) [extracellular] | several | - | ATP8B2 | -
Transport of 1-Eicosadienoylglycerophosphocholine (Delta 11, 14) (No3) | 2.1786e-06 prot_O95477 [extracellular] + pmet_PCHOLEIC_HSABCt [cytosol] → ADP [cytosol] + H+ [cytosol] + Pi [cytosol] + 1-Eicosadienoylglycerophosphocholine (Delta 11,14) [extracellular] | several | - | ABCA1 | -
Transport of 1-Eicosadienoylglycerophosphocholine (Delta 11, 14) (No4) | 2.1786e-06 prot_O60312 [extracellular] + pmet_PCHOLEIC_HSABCt [cytosol] → ADP [cytosol] + H+ [cytosol] + Pi [cytosol] + 1-Eicosadienoylglycerophosphocholine (Delta 11,14) [extracellular] | several | - | ATP10A | -
Transport of 1-Eicosatrienoylglycerophosphocholine (Delta 11, 14, 17), Vescicular | 1-Eicosatrienoylglycerophosphocholine (Delta 11, 14, 17) [extracellular] → 1-Eicosatrienoylglycerophosphocholine (Delta 11, 14, 17) [cytosol] | several | - | - | -
Transport of 1-Eicosatrienoylglycerophosphocholine (Delta 11, 14, 17) (arm) | ATP + H2O + 1-Eicosatrienoylglycerophosphocholine (Delta 11, 14, 17) → pmet_PCHOLET_HSABCt | cytosol | - | ATP8B1 or ATP8B2 or ABCA1 or ATP10A | -
Transport of 1-Eicosatrienoylglycerophosphocholine (Delta 11, 14, 17) (No1) | 2.1786e-06 prot_O43520 [extracellular] + pmet_PCHOLET_HSABCt [cytosol] → ADP [cytosol] + H+ [cytosol] + Pi [cytosol] + 1-Eicosatrienoylglycerophosphocholine (Delta 11, 14, 17) [extracellular] | several | - | ATP8B1 | -
Transport of 1-Eicosatrienoylglycerophosphocholine (Delta 11, 14, 17) (No2) | 2.1786e-06 prot_P98198 [extracellular] + pmet_PCHOLET_HSABCt [cytosol] → ADP [cytosol] + H+ [cytosol] + Pi [cytosol] + 1-Eicosatrienoylglycerophosphocholine (Delta 11, 14, 17) [extracellular] | several | - | ATP8B2 | -
Transport of 1-Eicosatrienoylglycerophosphocholine (Delta 11, 14, 17) (No3) | 2.1786e-06 prot_O95477 [extracellular] + pmet_PCHOLET_HSABCt [cytosol] → ADP [cytosol] + H+ [cytosol] + Pi [cytosol] + 1-Eicosatrienoylglycerophosphocholine (Delta 11, 14, 17) [extracellular] | several | - | ABCA1 | -
Transport of 1-Eicosatrienoylglycerophosphocholine (Delta 11, 14, 17) (No4) | 2.1786e-06 prot_O60312 [extracellular] + pmet_PCHOLET_HSABCt [cytosol] → ADP [cytosol] + H+ [cytosol] + Pi [cytosol] + 1-Eicosatrienoylglycerophosphocholine (Delta 11, 14, 17) [extracellular] | several | - | ATP10A | -
Transport of 1-Heptadecanoylglycerophosphocholine, Vescicular | 1-Heptadecanoylglycerophosphocholine [extracellular] → 1-Heptadecanoylglycerophosphocholine [cytosol] | several | - | - | -
Transport of 1-Heptadecanoylglycerophosphocholine (arm) | ATP + H2O + 1-Heptadecanoylglycerophosphocholine → pmet_PCHOLHEP_HSABCt | cytosol | - | ATP8B1 or ATP8B2 or ABCA1 or ATP10A | -
Transport of 1-Heptadecanoylglycerophosphocholine (No1) | 2.1786e-06 prot_O43520 [extracellular] + pmet_PCHOLHEP_HSABCt [cytosol] → ADP [cytosol] + H+ [cytosol] + Pi [cytosol] + 1-Heptadecanoylglycerophosphocholine [extracellular] | several | - | ATP8B1 | -
Transport of 1-Heptadecanoylglycerophosphocholine (No2) | 2.1786e-06 prot_P98198 [extracellular] + pmet_PCHOLHEP_HSABCt [cytosol] → ADP [cytosol] + H+ [cytosol] + Pi [cytosol] + 1-Heptadecanoylglycerophosphocholine [extracellular] | several | - | ATP8B2 | -
Transport of 1-Heptadecanoylglycerophosphocholine (No3) | 2.1786e-06 prot_O95477 [extracellular] + pmet_PCHOLHEP_HSABCt [cytosol] → ADP [cytosol] + H+ [cytosol] + Pi [cytosol] + 1-Heptadecanoylglycerophosphocholine [extracellular] | several | - | ABCA1 | -
Transport of 1-Heptadecanoylglycerophosphocholine (No4) | 2.1786e-06 prot_O60312 [extracellular] + pmet_PCHOLHEP_HSABCt [cytosol] → ADP [cytosol] + H+ [cytosol] + Pi [cytosol] + 1-Heptadecanoylglycerophosphocholine [extracellular] | several | - | ATP10A | -
Transport of 1-Linoleoylglycerophosphocholine (Delta 9, 12), Vescicular | 1-Linoleoylglycerophosphocholine (Delta 9,12) [extracellular] → 1-Linoleoylglycerophosphocholine (Delta 9,12) [cytosol] | several | 3.6.3.44, 3.6.3.1 | - | -
Transport of 1-Linoleoylglycerophosphocholine (Delta 9, 12) (arm) | ATP + H2O + 1-Linoleoylglycerophosphocholine (Delta 9,12) → pmet_PCHOLLINL_HSABCt | cytosol | - | ATP8B1 or ATP8B2 or ABCA1 or ATP10A | -
Transport of 1-Linoleoylglycerophosphocholine (Delta 9, 12) (No1) | 2.1786e-06 prot_O43520 [extracellular] + pmet_PCHOLLINL_HSABCt [cytosol] → ADP [cytosol] + H+ [cytosol] + Pi [cytosol] + 1-Linoleoylglycerophosphocholine (Delta 9,12) [extracellular] | several | - | ATP8B1 | -
Transport of 1-Linoleoylglycerophosphocholine (Delta 9, 12) (No2) | 2.1786e-06 prot_P98198 [extracellular] + pmet_PCHOLLINL_HSABCt [cytosol] → ADP [cytosol] + H+ [cytosol] + Pi [cytosol] + 1-Linoleoylglycerophosphocholine (Delta 9,12) [extracellular] | several | - | ATP8B2 | -
Transport of 1-Linoleoylglycerophosphocholine (Delta 9, 12) (No3) | 2.1786e-06 prot_O95477 [extracellular] + pmet_PCHOLLINL_HSABCt [cytosol] → ADP [cytosol] + H+ [cytosol] + Pi [cytosol] + 1-Linoleoylglycerophosphocholine (Delta 9,12) [extracellular] | several | - | ABCA1 | -
Transport of 1-Linoleoylglycerophosphocholine (Delta 9, 12) (No4) | 2.1786e-06 prot_O60312 [extracellular] + pmet_PCHOLLINL_HSABCt [cytosol] → ADP [cytosol] + H+ [cytosol] + Pi [cytosol] + 1-Linoleoylglycerophosphocholine (Delta 9,12) [extracellular] | several | - | ATP10A | -
Transport of 1-Myristoylglycerophosphocholine, Vescicular | 1-Myristoylglycerophosphocholine [extracellular] → 1-Myristoylglycerophosphocholine [cytosol] | several | - | - | -
Transport of 1-Myristoylglycerophosphocholine (arm) | ATP + H2O + 1-Myristoylglycerophosphocholine → pmet_PCHOLMYR_HsABCt | cytosol | - | ATP8B1 or ATP8B2 or ABCA1 or ATP10A | -
Transport of 1-Myristoylglycerophosphocholine (No1) | 2.1786e-06 prot_O43520 [extracellular] + pmet_PCHOLMYR_HsABCt [cytosol] → ADP [cytosol] + H+ [cytosol] + Pi [cytosol] + 1-Myristoylglycerophosphocholine [extracellular] | several | - | ATP8B1 | -
Transport of 1-Myristoylglycerophosphocholine (No2) | 2.1786e-06 prot_P98198 [extracellular] + pmet_PCHOLMYR_HsABCt [cytosol] → ADP [cytosol] + H+ [cytosol] + Pi [cytosol] + 1-Myristoylglycerophosphocholine [extracellular] | several | - | ATP8B2 | -
Transport of 1-Myristoylglycerophosphocholine (No3) | 2.1786e-06 prot_O95477 [extracellular] + pmet_PCHOLMYR_HsABCt [cytosol] → ADP [cytosol] + H+ [cytosol] + Pi [cytosol] + 1-Myristoylglycerophosphocholine [extracellular] | several | - | ABCA1 | -
Transport of 1-Myristoylglycerophosphocholine (No4) | 2.1786e-06 prot_O60312 [extracellular] + pmet_PCHOLMYR_HsABCt [cytosol] → ADP [cytosol] + H+ [cytosol] + Pi [cytosol] + 1-Myristoylglycerophosphocholine [extracellular] | several | - | ATP10A | -
Transport of 1-Pentadecanoylglycerophosphocholine, Sn1-Lpc (15:0), Vescicular | 1-Pentadecanoylglycerophosphocholine, Sn1-Lpc (15:0) [extracellular] → 1-Pentadecanoylglycerophosphocholine, Sn1-Lpc (15:0) [cytosol] | several | - | - | -
Transport of 1-Pentadecanoylglycerophosphocholine, Sn1-Lpc (15:0) (arm) | ATP + H2O + 1-Pentadecanoylglycerophosphocholine, Sn1-Lpc (15:0) → pmet_PCHOLN15_HSABCt | cytosol | - | ATP8B1 or ATP8B2 or ABCA1 or ATP10A | -
Transport of 1-Pentadecanoylglycerophosphocholine, Sn1-Lpc (15:0) (No1) | 2.1786e-06 prot_O43520 [extracellular] + pmet_PCHOLN15_HSABCt [cytosol] → ADP [cytosol] + H+ [cytosol] + Pi [cytosol] + 1-Pentadecanoylglycerophosphocholine, Sn1-Lpc (15:0) [extracellular] | several | - | ATP8B1 | -
Transport of 1-Pentadecanoylglycerophosphocholine, Sn1-Lpc (15:0) (No2) | 2.1786e-06 prot_P98198 [extracellular] + pmet_PCHOLN15_HSABCt [cytosol] → ADP [cytosol] + H+ [cytosol] + Pi [cytosol] + 1-Pentadecanoylglycerophosphocholine, Sn1-Lpc (15:0) [extracellular] | several | - | ATP8B2 | -
Transport of 1-Pentadecanoylglycerophosphocholine, Sn1-Lpc (15:0) (No3) | 2.1786e-06 prot_O95477 [extracellular] + pmet_PCHOLN15_HSABCt [cytosol] → ADP [cytosol] + H+ [cytosol] + Pi [cytosol] + 1-Pentadecanoylglycerophosphocholine, Sn1-Lpc (15:0) [extracellular] | several | - | ABCA1 | -
Transport of 1-Pentadecanoylglycerophosphocholine, Sn1-Lpc (15:0) (No4) | 2.1786e-06 prot_O60312 [extracellular] + pmet_PCHOLN15_HSABCt [cytosol] → ADP [cytosol] + H+ [cytosol] + Pi [cytosol] + 1-Pentadecanoylglycerophosphocholine, Sn1-Lpc (15:0) [extracellular] | several | - | ATP10A | -
Transport of 1-Octadeca-Trienoylglycerophosphocholine, Sn1-Lpc (18:3, Delta 9, 12, 15), Vescicular | 1-Octadeca-Trienoylglycerophosphocholine, Sn1-Lpc (18:3, Delta 9, 12, 15) [extracellular] → 1-Octadeca-Trienoylglycerophosphocholine, Sn1-Lpc (18:3, Delta 9, 12, 15) [cytosol] | several | - | - | -
Transport of 1-Octadeca-Trienoylglycerophosphocholine, Sn1-Lpc (18:3, Delta 9, 12, 15) (arm) | ATP + H2O + 1-Octadeca-Trienoylglycerophosphocholine, Sn1-Lpc (18:3, Delta 9, 12, 15) → pmet_PCHOLN183_HSABCt | cytosol | - | ATP8B1 or ATP8B2 or ABCA1 or ATP10A | -
Transport of 1-Octadeca-Trienoylglycerophosphocholine, Sn1-Lpc (18:3, Delta 9, 12, 15) (No1) | 2.1786e-06 prot_O43520 [extracellular] + pmet_PCHOLN183_HSABCt [cytosol] → ADP [cytosol] + H+ [cytosol] + Pi [cytosol] + 1-Octadeca-Trienoylglycerophosphocholine, Sn1-Lpc (18:3, Delta 9, 12, 15) [extracellular] | several | - | ATP8B1 | -
Transport of 1-Octadeca-Trienoylglycerophosphocholine, Sn1-Lpc (18:3, Delta 9, 12, 15) (No2) | 2.1786e-06 prot_P98198 [extracellular] + pmet_PCHOLN183_HSABCt [cytosol] → ADP [cytosol] + H+ [cytosol] + Pi [cytosol] + 1-Octadeca-Trienoylglycerophosphocholine, Sn1-Lpc (18:3, Delta 9, 12, 15) [extracellular] | several | - | ATP8B2 | -
Transport of 1-Octadeca-Trienoylglycerophosphocholine, Sn1-Lpc (18:3, Delta 9, 12, 15) (No3) | 2.1786e-06 prot_O95477 [extracellular] + pmet_PCHOLN183_HSABCt [cytosol] → ADP [cytosol] + H+ [cytosol] + Pi [cytosol] + 1-Octadeca-Trienoylglycerophosphocholine, Sn1-Lpc (18:3, Delta 9, 12, 15) [extracellular] | several | - | ABCA1 | -
Transport of 1-Octadeca-Trienoylglycerophosphocholine, Sn1-Lpc (18:3, Delta 9, 12, 15) (No4) | 2.1786e-06 prot_O60312 [extracellular] + pmet_PCHOLN183_HSABCt [cytosol] → ADP [cytosol] + H+ [cytosol] + Pi [cytosol] + 1-Octadeca-Trienoylglycerophosphocholine, Sn1-Lpc (18:3, Delta 9, 12, 15) [extracellular] | several | - | ATP10A | -
Transport of 1-Octadeca-Trienoylglycerophosphocholine, Sn1-Lpc (18:3, Delta 6, 9, 12), Vescicular | 1-Octadeca-Trienoylglycerophosphocholine, Sn1-Lpc (18:3, Delta 6, 9, 12) [extracellular] → 1-Octadeca-Trienoylglycerophosphocholine, Sn1-Lpc (18:3, Delta 6, 9, 12) [cytosol] | several | - | - | -
Transport of 1-Octadeca-Trienoylglycerophosphocholine, Sn1-Lpc (18:3, Delta 6, 9, 12) (arm) | ATP + H2O + 1-Octadeca-Trienoylglycerophosphocholine, Sn1-Lpc (18:3, Delta 6, 9, 12) → pmet_PCHOLN1836_HSABCt | cytosol | - | ATP8B1 or ATP8B2 or ABCA1 or ATP10A | -
Transport of 1-Octadeca-Trienoylglycerophosphocholine, Sn1-Lpc (18:3, Delta 6, 9, 12) (No1) | 2.1786e-06 prot_O43520 [extracellular] + pmet_PCHOLN1836_HSABCt [cytosol] → ADP [cytosol] + H+ [cytosol] + Pi [cytosol] + 1-Octadeca-Trienoylglycerophosphocholine, Sn1-Lpc (18:3, Delta 6, 9, 12) [extracellular] | several | - | ATP8B1 | -
Transport of 1-Octadeca-Trienoylglycerophosphocholine, Sn1-Lpc (18:3, Delta 6, 9, 12) (No2) | 2.1786e-06 prot_P98198 [extracellular] + pmet_PCHOLN1836_HSABCt [cytosol] → ADP [cytosol] + H+ [cytosol] + Pi [cytosol] + 1-Octadeca-Trienoylglycerophosphocholine, Sn1-Lpc (18:3, Delta 6, 9, 12) [extracellular] | several | - | ATP8B2 | -
Transport of 1-Octadeca-Trienoylglycerophosphocholine, Sn1-Lpc (18:3, Delta 6, 9, 12) (No3) | 2.1786e-06 prot_O95477 [extracellular] + pmet_PCHOLN1836_HSABCt [cytosol] → ADP [cytosol] + H+ [cytosol] + Pi [cytosol] + 1-Octadeca-Trienoylglycerophosphocholine, Sn1-Lpc (18:3, Delta 6, 9, 12) [extracellular] | several | - | ABCA1 | -
Transport of 1-Octadeca-Trienoylglycerophosphocholine, Sn1-Lpc (18:3, Delta 6, 9, 12) (No4) | 2.1786e-06 prot_O60312 [extracellular] + pmet_PCHOLN1836_HSABCt [cytosol] → ADP [cytosol] + H+ [cytosol] + Pi [cytosol] + 1-Octadeca-Trienoylglycerophosphocholine, Sn1-Lpc (18:3, Delta 6, 9, 12) [extracellular] | several | - | ATP10A | -
Transport of 1-NoNADecanoylglycerophosphocholine, Sn1-Lpc (19:0), Vescicular | 1-Nonadecanoylglycerophosphocholine, Sn1-Lpc (19:0) [extracellular] → 1-Nonadecanoylglycerophosphocholine, Sn1-Lpc (19:0) [cytosol] | several | 3.6.3.44, 3.6.3.1 | - | -
Transport of 1-NoNADecanoylglycerophosphocholine, Sn1-Lpc (19:0) (arm) | ATP + H2O + 1-Nonadecanoylglycerophosphocholine, Sn1-Lpc (19:0) → pmet_PCHOLN19_HSABCt | cytosol | - | ATP8B1 or ATP8B2 or ABCA1 or ATP10A | -
Transport of 1-NoNADecanoylglycerophosphocholine, Sn1-Lpc (19:0) (No1) | 2.1786e-06 prot_O43520 [extracellular] + pmet_PCHOLN19_HSABCt [cytosol] → ADP [cytosol] + H+ [cytosol] + Pi [cytosol] + 1-Nonadecanoylglycerophosphocholine, Sn1-Lpc (19:0) [extracellular] | several | - | ATP8B1 | -
Transport of 1-NoNADecanoylglycerophosphocholine, Sn1-Lpc (19:0) (No2) | 2.1786e-06 prot_P98198 [extracellular] + pmet_PCHOLN19_HSABCt [cytosol] → ADP [cytosol] + H+ [cytosol] + Pi [cytosol] + 1-Nonadecanoylglycerophosphocholine, Sn1-Lpc (19:0) [extracellular] | several | - | ATP8B2 | -
Transport of 1-NoNADecanoylglycerophosphocholine, Sn1-Lpc (19:0) (No3) | 2.1786e-06 prot_O95477 [extracellular] + pmet_PCHOLN19_HSABCt [cytosol] → ADP [cytosol] + H+ [cytosol] + Pi [cytosol] + 1-Nonadecanoylglycerophosphocholine, Sn1-Lpc (19:0) [extracellular] | several | - | ABCA1 | -

Subsystem: Transport reactions